2702.151 (emmamglass/bacterialvaginosis_interactions): Terpenoid backbone biosynthesis
Organism: Gardnerella vaginalis
9 reactions and 7 genes.
The model file names no subsystems; reactions are grouped by the subsystem or pathway that their identifiers have in BiGG, VMH, KEGG or MetaCyc, so a group may be only a fragment of its pathway.
The model names genes by KEGG entries, such as tfr:BR63_04245. These are probably homologs, not this organism's own genes.

reaction | equation | compartment | EC | gene rule | PMID
rxn26481_c: (E)-4-hydroxy-3-methylbut-2-en-1-yl diphosphate reductase | 1-Hydroxy-2-methyl-2-butenyl 4-diphosphate + NADH + H+ -> DMAPP + H2O + NAD | cytosol | 1.17.1.2 | tfr:BR63_04245 | -
rxn19936_c: Isopentenylpyrophosphate Isomerase | Isopentenyldiphosphate <-> DMAPP | cytosol | 5.3.3.2 | gva:HMPREF0424_0314 or piv:NCTC13079_01562 | -
rxn38135_c: (2E,6E)-farnesyl diphosphate synthetase | Isopentenyldiphosphate + DMAPP -> PPi + H+ + Geranyldiphosphate | cytosol | 2.5.1.1 | gva:HMPREF0424_0690 | -
rxn38104_c: (2E,6E)-farnesyl diphosphate synthase | Geranyldiphosphate + Isopentenyldiphosphate -> Farnesyldiphosphate + PPi + H+ | cytosol | 2.5.1.10 | gva:HMPREF0424_0690 | -
rxn38099_c: Trans,Trans-Farnesyl-Diphosphate:Isopentenyl-Diphosphate Farnesyltranstransferase | Isopentenyldiphosphate + Farnesyldiphosphate -> Geranylgeranyl diphosphate + PPi + H+ | cytosol | 2.5.1.29 | gva:HMPREF0424_0690 | -
rxn19956_c: (E)-4-hydroxy-3-methylbut-2-en-1-yl diphosphate reductase | NADPH + H+ + 1-Hydroxy-2-methyl-2-butenyl 4-diphosphate -> Isopentenyldiphosphate + H2O + NADP | cytosol | 1.17.1.2 | tfr:BR63_04245 | -
rxn32376_c: Di-Trans,Poly-Cis-Decaprenyl-Diphosphate:Isopentenyl-Diphosphate | trans,trans,cis-Geranylgeranyl diphosphate + 7 Isopentenyldiphosphate -> Bactoprenyl diphosphate + 7 PPi + 7 H+ | cytosol | 2.5.1.31 | gva:HMPREF0424_0451 | -
rxn37685_c: Hydroxymethylglutaryl-Coa Reductase | Mevalonic acid + 2 NAD + CoA <-> 2 NADH + 2 H+ + HMG-CoA | cytosol | 1.1.1.88 | gva:HMPREF0424_0360 | -
rxn00829_c: Atp:(R)-5-Diphosphomevalonate Carboxy-Lyase (Adding Atp; Isopentenyl-Diphosphate-Forming) | 5-diphosphomevalonate + ATP -> Isopentenyldiphosphate + ADP + Phosphate + CO2 | cytosol | 4.1.1.33 | gva:HMPREF0424_0313 | -

Genes: tfr:BR63_04245, gva:HMPREF0424_0314, piv:NCTC13079_01562, gva:HMPREF0424_0690, gva:HMPREF0424_0360, gva:HMPREF0424_0451, gva:HMPREF0424_0313